Glycerophospholipid metabolism - Chlamydia trachomatis L2b/CV204
KEGG pathway ctrv00564
Organism: Chlamydia trachomatis L2b/CV204 (Prokaryotes > Bacteria > Chlamydiota > Chlamydia)
The steps and any description are KEGG's general ones. This genome's genes are matched to them by orthology.
Class: Metabolism > Lipid metabolism

[Phosphatidylethanolamine (PE) biosynthesis, PA => PS => PE (module M00093, complete in this genome)]
(1) Phosphatidate => CDP-diacylglycerol. CTP + Phosphatidate <=> Diphosphate + CDP-diacylglycerol (R01799, EC 2.7.7.41). Catalysed by phosphatidate cytidylyltransferase: L2BCV204_00470.
(2) CDP-diacylglycerol => Phosphatidylserine. CDP-diacylglycerol + L-Serine <=> CMP + Phosphatidylserine (R01800, EC 2.7.8.8). Catalysed by CDP-diacylglycerol---serine O-phosphatidyltransferase: L2BCV204_00879.
(3) Phosphatidylserine => Phosphatidylethanolamine. Phosphatidylserine <=> Phosphatidylethanolamine + CO2 (R02055, EC 4.1.1.65). Catalysed by phosphatidylserine decarboxylase: L2BCV204_00738.

[Further reactions]
sn-Glycerol 3-phosphate <=> Glycerone phosphate. sn-Glycerol 3-phosphate + NAD+ <=> Glycerone phosphate + NADH + H+ (R00842, EC 1.1.1.94). Catalysed by glycerol-3-phosphate dehydrogenase (NAD(P)+): L2BCV204_00754.
1-Acyl-sn-glycerol 3-phosphate => Phosphatidate. Phosphatidate + CoA <=> 1-Acyl-sn-glycerol 3-phosphate + Acyl-CoA (R02241, EC 2.3.1.51). Catalysed by 1-acyl-sn-glycerol-3-phosphate acyltransferase: L2BCV204_00472, L2BCV204_00823.
sn-Glycerol 3-phosphate <=> Glycerone phosphate. sn-Glycerol 3-phosphate + NADP+ <=> Glycerone phosphate + NADPH + H+ (R00844, EC 1.1.1.94). Catalysed by glycerol-3-phosphate dehydrogenase (NAD(P)+): L2BCV204_00754.
sn-Glycerol 3-phosphate => 1-Acyl-sn-glycerol 3-phosphate. sn-Glycerol 3-phosphate + Acyl-CoA <=> 1-Acyl-sn-glycerol 3-phosphate + CoA (R00851, EC 2.3.1.15). Catalysed by glycerol-3-phosphate O-acyltransferase: L2BCV204_00857.
CDP-diacylglycerol => Phosphatidylglycerophosphate. CDP-diacylglycerol + sn-Glycerol 3-phosphate <=> CMP + Phosphatidylglycerophosphate (R01801, EC 2.7.8.5). Catalysed by CDP-diacylglycerol---glycerol-3-phosphate 3-phosphatidyltransferase: L2BCV204_00520, L2BCV204_00845.

[Modules complete in this genome]
Phosphatidylethanolamine (PE) biosynthesis, PA => PS => PE (M00093)
